One subsystem of Leptolyngbya_sp.O-77 (paromita98/RECONSTRUCTION-OF-GENOME-SCALE-METABOLIC-MODEL), a genome-scale metabolic model of an organism or community that the file does not name: 3 reactions and 1 gene.

- ATP + CoA + Acetate → PPi + H+ + AMP + Acetyl-CoA in the cytosol. Acetate:CoA ligase (AMP-forming) (EC 6.2.1.1), encoded by NZ_AP017367_1_2776776_2778719.
- ATP + Acetate → PPi + Acetyl adenylate in the cytosol. ATP:acetate adenylyltransferase (EC 6.2.1.1), encoded by NZ_AP017367_1_2776776_2778719.
- CoA + Acetyl adenylate → H+ + AMP + Acetyl-CoA in the cytosol. acetyl adenylate:CoA acetyltransferase (EC 6.2.1.1), encoded by NZ_AP017367_1_2776776_2778719.

Subsystem: acetate conversion to acetyl-CoA